Cardiolipin Biosynthesis CL(i-13:0/14:0/i-16:0/i-17:0) (PW233303)

Organism: Homo sapiens
Category: Metabolic

Summary:
Cardiolipin (CL) is an important component of the inner mitochondrial membrane where it constitutes about 20% of the total lipid composition. It is essential for the optimal function of numerous enzymes that are involved in mitochondrial energy metabolism (Wikipedia). Cardiolipin biosynthesis occurs mainly in the mitochondria, but there also exists an alternative synthesis route for CDP-diacylglycerol that takes place in the endoplasmic reticulum. This second route may supplement this pathway. All membrane-localized enzymes are coloured dark green in the image. First, dihydroxyacetone phosphate (or glycerone phosphate) from glycolysis is used by the cytosolic enzyme glycerol-3-phosphate dehydrogenase [NAD(+)] to synthesize sn-glycerol 3-phosphate. Second, the mitochondrial outer membrane enzyme glycerol-3-phosphate acyltransferase esterifies an acyl-group to the sn-1 position of sn-glycerol 3-phosphate to form 1-acyl-sn-glycerol 3-phosphate (lysophosphatidic acid or LPA). Third, the enzyme 1-acyl-sn-glycerol-3-phosphate acyltransferase converts LPA into phosphatidic acid (PA or 1,2-diacyl-sn-glycerol 3-phosphate) by esterifying an acyl-group to the sn-2 position of the glycerol backbone. PA is then transferred to the inner mitochondrial membrane to continue cardiolipin synthesis. Fourth, magnesium-dependent phosphatidate cytidylyltransferase catalyzes the conversion of PA into CDP-diacylglycerol. Fifth, CDP-diacylglycerol--glycerol-3-phosphate 3-phosphatidyltransferase synthesizes phosphatidylglycerophosphate (PGP). Sixth, phosphatidylglycerophosphatase and protein-tyrosine phosphatase dephosphorylates PGP to form phosphatidylglycerol (PG). Last, cardiolipin synthase catalyzes the synthesis of cardiolipin by transferring a phosphatidyl group from a second CDP-diacylglycerol to PG. It requires a divalent metal cation cofactor.

Proteins:
Glycerol-3-phosphate dehydrogenase [NAD(+)], cytoplasmic (GPD1, P21695); 1-Acyl-sn-glycerol-3-phosphate acyltransferase epsilon (AGPAT5, Q9NUQ2); Phosphatidate cytidylyltransferase 2 (CDS2, O95674); CDP-diacylglycerol--glycerol-3-phosphate 3-phosphatidyltransferase, mitochondrial (PGS1, Q32NB8); Phosphatidylglycerophosphatase and protein-tyrosine phosphatase 1 (PTPMT1, Q8WUK0); Cardiolipin synthase (CRLS1, Q9UJA2); Glycerol-3-phosphate acyltransferase

Genes in the diagram:
GPAM

Metabolites:
CDP-DG(i-16:0/i-17:0); Coenzyme A; Cytidine monophosphate; Cytidine triphosphate; Dihydroxyacetone phosphate; Glycerol 3-phosphate; Hydrogen Ion; Isotridecanoyl-CoA; LysoPA(i-13:0/0:0); NAD; NADH; PG(16:0/16:0); Phosphate; Pyrophosphate; Tetradecanoyl-CoA ; Water

Reactions among these elements:
1. Dihydroxyacetone phosphate + NADH => Glycerol 3-phosphate + NAD; catalyst: Glycerol-3-phosphate dehydrogenase [NAD(+)], cytoplasmic (GPD1)
2. Isotridecanoyl-CoA + Glycerol 3-phosphate => Coenzyme A + LysoPA(i-13:0/0:0); catalyst: Glycerol-3-phosphate acyltransferase (GPAM)

References:
PMID 16678169, PMID 21173190, PMID 22409430, PMID 16460752